Pathway: Microbial metabolism in diverse environments - Methanimicrococcus stummii
KEGG pathway mees01120
Organism: Methanimicrococcus stummii (Prokaryotes > Archaea > Methanobacteriota > Methanimicrococcus)
The steps and any description are KEGG's general ones. This genome's genes are matched to them by orthology.
Class: Pathway map

2-Oxocarboxylic acid chain extension, 2-oxoglutarate => 2-oxoadipate => 2-oxopimelate => 2-oxosuberate (module M00608, complete in this genome):
1) 2-Oxoglutarate + Acetyl-CoA <=> (R)-2-Hydroxybutane-1,2,4-tricarboxylate. Acetyl-CoA + H2O + 2-Oxoglutarate <=> (R)-2-Hydroxybutane-1,2,4-tricarboxylate + CoA (R00271, EC 2.3.3.14). Catalysed by methanogen homocitrate synthase: leuA_1 (MmiEs2_06200).
2) (R)-2-Hydroxybutane-1,2,4-tricarboxylate <=> (Z)-But-1-ene-1,2,4-tricarboxylate. (R)-2-Hydroxybutane-1,2,4-tricarboxylate <=> (Z)-But-1-ene-1,2,4-tricarboxylate + H2O (R03444, EC 4.2.1.114). Catalysed by methanogen homoaconitase large subunit: leuC_1 (MmiEs2_06150); methanogen homoaconitase small subunit: dmdB_1 (MmiEs2_06120).
3) (Z)-But-1-ene-1,2,4-tricarboxylate <=> Homoisocitrate. Homoisocitrate <=> (Z)-But-1-ene-1,2,4-tricarboxylate + H2O (R04371, EC 4.2.1.114). Catalysed by methanogen homoaconitase large subunit: leuC_1; methanogen homoaconitase small subunit: dmdB_1.
- Alternative to steps 2-3: (R)-2-Hydroxybutane-1,2,4-tricarboxylate <=> Homoisocitrate (R09720, EC 4.2.1.114). Catalysed by methanogen homoaconitase large subunit: leuC_1; methanogen homoaconitase small subunit: dmdB_1.
4) Homoisocitrate <=> 2-Oxoadipate. Homoisocitrate + NAD+ <=> 2-Oxoadipate + CO2 + NADH + H+ (R01934, EC 1.1.1.87). Catalysed by methanogen homoisocitrate dehydrogenase: hicd_2 (MmiEs2_06130).
5) 2-Oxoadipate + Acetyl-CoA <=> (R)-(Homo)2-citrate. 2-Oxoadipate + Acetyl-CoA + H2O <=> (R)-(Homo)2-citrate + CoA (R08331, EC 2.3.3.-). Catalysed by methanogen homocitrate synthase: leuA_1.
6) (R)-(Homo)2-citrate <=> cis-(Homo)2-aconitate. (R)-(Homo)2-citrate <=> cis-(Homo)2-aconitate + H2O (R10392, EC 4.2.1.114). Catalysed by methanogen homoaconitase large subunit: leuC_1; methanogen homoaconitase small subunit: dmdB_1.
7) cis-(Homo)2-aconitate <=> (-)-threo-Iso(homo)2-citrate. cis-(Homo)2-aconitate + H2O <=> (-)-threo-Iso(homo)2-citrate (R10393, EC 4.2.1.114). Catalysed by methanogen homoaconitase large subunit: leuC_1; methanogen homoaconitase small subunit: dmdB_1.
- Alternative to steps 6-7: (R)-(Homo)2-citrate <=> (-)-threo-Iso(homo)2-citrate (R10391, EC 4.2.1.114). Catalysed by methanogen homoaconitase large subunit: leuC_1; methanogen homoaconitase small subunit: dmdB_1.
8) (-)-threo-Iso(homo)2-citrate <=> 2-Oxopimelate. (-)-threo-Iso(homo)2-citrate + NAD+ <=> 2-Oxopimelate + CO2 + NADH + H+ (R08214, EC 1.1.1.-). Catalysed by methanogen homoisocitrate dehydrogenase: hicd_2.
9) 2-Oxopimelate + Acetyl-CoA <=> (R)-(Homo)3-citrate. 2-Oxopimelate + Acetyl-CoA + H2O <=> (R)-(Homo)3-citrate + CoA (R08332, EC 2.3.3.-). Catalysed by methanogen homocitrate synthase: leuA_1.
10) (R)-(Homo)3-citrate <=> cis-(Homo)3-aconitate. (R)-(Homo)3-citrate <=> cis-(Homo)3-aconitate + H2O (R10395, EC 4.2.1.114). Catalysed by methanogen homoaconitase large subunit: leuC_1; methanogen homoaconitase small subunit: dmdB_1.
11) cis-(Homo)3-aconitate <=> (-)-threo-Iso(homo)3-citrate. cis-(Homo)3-aconitate + H2O <=> (-)-threo-Iso(homo)3-citrate (R10396, EC 4.2.1.114). Catalysed by methanogen homoaconitase large subunit: leuC_1; methanogen homoaconitase small subunit: dmdB_1.
- Alternative to steps 10-11: (R)-(Homo)3-citrate <=> (-)-threo-Iso(homo)3-citrate (R10394, EC 4.2.1.114). Catalysed by methanogen homoaconitase large subunit: leuC_1; methanogen homoaconitase small subunit: dmdB_1.
12) (-)-threo-Iso(homo)3-citrate <=> 2-Oxosuberate. (-)-threo-Iso(homo)3-citrate + NAD+ <=> 2-Oxosuberate + CO2 + NADH + H+ (R08215, EC 1.1.1.-). Catalysed by methanogen homoisocitrate dehydrogenase: hicd_2.

Methanogenesis, acetate => methane (module M00357, complete in this genome):
1) Acetate <=> Acetyl phosphate. ATP + Acetate <=> ADP + Acetyl phosphate (R00315, EC 2.7.2.1). Catalysed by acetate kinase: ackA (MmiEs2_00490).
2) Acetyl phosphate <=> Acetyl-CoA. Acetyl-CoA + Orthophosphate <=> CoA + Acetyl phosphate (R00230, EC 2.3.1.8). Catalysed by phosphate acetyltransferase: pta (MmiEs2_00480).
- Alternative to steps 1-2: Acetate <=> Acetyl-CoA. ATP + Acetate + CoA <=> AMP + Diphosphate + Acetyl-CoA (R00235, EC 6.2.1.1). Catalysed by acetyl-CoA synthetase: acsA (MmiEs2_10550).
3) Acetyl-CoA <=> 5-Methyl-5,6,7,8-tetrahydromethanopterin. Acetyl-CoA + 5,6,7,8-Tetrahydromethanopterin <=> CoA + 5-Methyl-5,6,7,8-tetrahydromethanopterin + CO (R09096). Catalysed by acetyl-CoA decarbonylase/synthase, CODH/ACS complex subunit beta: MmiEs2_08400; acetyl-CoA decarbonylase/synthase, CODH/ACS complex subunit delta: MmiEs2_08410; acetyl-CoA decarbonylase/synthase, CODH/ACS complex subunit gamma: acsC (MmiEs2_08420).
4) 5-Methyl-5,6,7,8-tetrahydromethanopterin + Coenzyme M => 2-(Methylthio)ethanesulfonate. 5-Methyl-5,6,7,8-tetrahydromethanopterin + Coenzyme M + 2 Sodium cation(side 1) <=> 5,6,7,8-Tetrahydromethanopterin + 2-(Methylthio)ethanesulfonate + 2 Sodium cation(side 2) (R04347, EC 7.2.1.4). Catalysed by tetrahydromethanopterin S-methyltransferase subunit A: MmiEs2_15100; tetrahydromethanopterin S-methyltransferase subunit B: MmiEs2_15110; tetrahydromethanopterin S-methyltransferase subunit C: MmiEs2_15120; tetrahydromethanopterin S-methyltransferase subunit D: MmiEs2_15130; tetrahydromethanopterin S-methyltransferase subunit E: MmiEs2_15140; tetrahydromethanopterin S-methyltransferase subunit F: MmiEs2_15090; tetrahydromethanopterin S-methyltransferase subunit G: MmiEs2_15080; tetrahydromethanopterin S-methyltransferase subunit H: mtgA (MmiEs2_15070).
5) 2-(Methylthio)ethanesulfonate + Coenzyme B <=> Methane + Coenzyme M 7-mercaptoheptanoylthreonine-phosphate heterodisulfide. Coenzyme B + 2-(Methylthio)ethanesulfonate <=> Coenzyme M 7-mercaptoheptanoylthreonine-phosphate heterodisulfide + Methane (R04541, EC 2.8.4.1). Catalysed by methyl-coenzyme M reductase alpha subunit: MmiEs2_15770; methyl-coenzyme M reductase beta subunit: MmiEs2_15730; methyl-coenzyme M reductase gamma subunit: MmiEs2_15760.
6) Coenzyme M 7-mercaptoheptanoylthreonine-phosphate heterodisulfide <=> Coenzyme B + Coenzyme M. Coenzyme B + Coenzyme M + 2 Oxidized ferredoxin <=> Coenzyme M 7-mercaptoheptanoylthreonine-phosphate heterodisulfide + 2 Reduced ferredoxin + 2 H+ (R11931, EC 1.8.7.3). Catalysed by heterodisulfide reductase subunit A2: ndhI (MmiEs2_04330); heterodisulfide reductase subunit B2: sdhE (MmiEs2_04320); heterodisulfide reductase subunit C2: MmiEs2_04310. Alternatively: Coenzyme M 7-mercaptoheptanoylthreonine-phosphate heterodisulfide + Dihydromethanophenazine <=> Coenzyme B + Coenzyme M + Methanophenazine (R04540, EC 1.8.98.1). Catalysed by heterodisulfide reductase subunit D: fadF_1 (MmiEs2_03530); heterodisulfide reductase subunit E: MmiEs2_03520. Alternatively: Coenzyme B + Coenzyme M + 2 Coenzyme F420 + 2 Reduced ferredoxin + 2 H+ <=> Coenzyme M 7-mercaptoheptanoylthreonine-phosphate heterodisulfide + 2 Reduced coenzyme F420 + 2 Oxidized ferredoxin (R11928, EC 1.8.98.4). Catalysed by heterodisulfide reductase subunit A2: ndhI; heterodisulfide reductase subunit B2: sdhE; heterodisulfide reductase subunit C2: MmiEs2_04310. Alternatively: Coenzyme B + Coenzyme M + 2 Reduced ferredoxin + 2 H+ <=> Coenzyme M 7-mercaptoheptanoylthreonine-phosphate heterodisulfide + 2 Oxidized ferredoxin + 2 Hydrogen (R11943, EC 1.8.98.5). Catalysed by heterodisulfide reductase subunit A2: ndhI; heterodisulfide reductase subunit B2: sdhE; heterodisulfide reductase subunit C2: MmiEs2_04310; F420-non-reducing hydrogenase iron-sulfur subunit: MmiEs2_04340. Alternatively: Coenzyme B + Coenzyme M + 2 Reduced ferredoxin + 2 CO2 + 2 H+ <=> Coenzyme M 7-mercaptoheptanoylthreonine-phosphate heterodisulfide + 2 Oxidized ferredoxin + 2 Formate (R11944, EC 1.8.98.6). Catalysed by formate dehydrogenase (coenzyme F420) beta subunit: MmiEs2_04350; heterodisulfide reductase subunit A2: ndhI; heterodisulfide reductase subunit B2: sdhE; heterodisulfide reductase subunit C2: MmiEs2_04310; F420-non-reducing hydrogenase iron-sulfur subunit: MmiEs2_04340; formate dehydrogenase (coenzyme F420) alpha subunit: MmiEs2_04360.

Methanogenesis, methylamine/dimethylamine/trimethylamine => methane (module M00563, complete in this genome):
1) Methylamine <=> 2-(Methylthio)ethanesulfonate. Methylamine + Coenzyme M <=> Ammonia + 2-(Methylthio)ethanesulfonate (R09998, EC 2.1.1.247, 2.1.1.248). Catalysed by [methyl-Co(III) methylamine-specific corrinoid protein]:coenzyme M methyltransferase: hemE_4 (MmiEs2_11940); methylamine---corrinoid protein Co-methyltransferase: MmiEs2_11900; monomethylamine corrinoid protein: metH_1 (MmiEs2_11920).
2) New starting compound: Dimethylamine <=> 2-(Methylthio)ethanesulfonate. Dimethylamine + Coenzyme M <=> 2-(Methylthio)ethanesulfonate + Methylamine (R09999, EC 2.1.1.247). Catalysed by [methyl-Co(III) methylamine-specific corrinoid protein]:coenzyme M methyltransferase: hemE_4; dimethylamine corrinoid protein: metH_2 (MmiEs2_13250), metH_4 (MmiEs2_13310).
3) New starting compound: Trimethylamine <=> 2-(Methylthio)ethanesulfonate. Trimethylamine + Coenzyme M <=> 2-(Methylthio)ethanesulfonate + Dimethylamine (R09124, EC 2.1.1.247). Catalysed by [methyl-Co(III) methylamine-specific corrinoid protein]:coenzyme M methyltransferase: hemE_4; trimethylamine corrinoid protein: metH_3 (MmiEs2_13300), metH_5 (MmiEs2_13360).
4) 2-(Methylthio)ethanesulfonate + Coenzyme B <=> Methane + Coenzyme M 7-mercaptoheptanoylthreonine-phosphate heterodisulfide. Reaction R04541 (MmiEs2_15770, MmiEs2_15730, MmiEs2_15760), as in step 5 of module M00357.
5) Coenzyme M 7-mercaptoheptanoylthreonine-phosphate heterodisulfide <=> Coenzyme B. Reaction R11931 (ndhI, sdhE, MmiEs2_04310), as in step 6 of module M00357. Alternatively: Reaction R04540 (fadF_1, MmiEs2_03520), as in step 6 of module M00357. Alternatively: Reaction R11928 (ndhI, sdhE, MmiEs2_04310), as in step 6 of module M00357. Alternatively: Reaction R11943 (ndhI, sdhE, MmiEs2_04310, MmiEs2_04340), as in step 6 of module M00357. Alternatively: Reaction R11944 (MmiEs2_04350, ndhI, sdhE, MmiEs2_04310, MmiEs2_04340, MmiEs2_04360), as in step 6 of module M00357.

F420 biosynthesis, archaea (module M00378, complete in this genome):
1) 5-Amino-6-(1-D-ribitylamino)uracil <=> 5-Amino-5-(4-hydroxybenzyl)-6-(D-ribitylimino)-5,6-dihydrouracil. 5-Amino-6-(1-D-ribitylamino)uracil + L-Tyrosine + S-Adenosyl-L-methionine <=> 5-Amino-5-(4-hydroxybenzyl)-6-(D-ribitylimino)-5,6-dihydrouracil + Iminoglycine + L-Methionine + 5'-Deoxyadenosine (R12161, EC 2.5.1.147). Catalysed by 5-amino-6-(D-ribitylamino)uracil---L-tyrosine 4-hydroxyphenyl transferase: fbiC_1 (MmiEs2_00700).
2) 5-Amino-5-(4-hydroxybenzyl)-6-(D-ribitylimino)-5,6-dihydrouracil <=> 7,8-Didemethyl-8-hydroxy-5-deazariboflavin. 5-Amino-5-(4-hydroxybenzyl)-6-(D-ribitylimino)-5,6-dihydrouracil + S-Adenosyl-L-methionine <=> 7,8-Didemethyl-8-hydroxy-5-deazariboflavin + Ammonia + L-Methionine + 5'-Deoxyadenosine (R12162, EC 4.3.1.32). Catalysed by 7,8-didemethyl-8-hydroxy-5-deazariboflavin synthase: fbiC_2 (MmiEs2_08840).
3) New starting compound: (2S)-2-Phospholactate <=> (2S)-Lactyl-2-diphospho-5'-guanosine. (2S)-2-Phospholactate + GTP <=> (2S)-Lactyl-2-diphospho-5'-guanosine + Diphosphate (R09397, EC 2.7.7.68). Catalysed by 2-phospho-L-lactate/phosphoenolpyruvate guanylyltransferase: fbiD (MmiEs2_09190).
4) (2S)-Lactyl-2-diphospho-5'-guanosine + 7,8-Didemethyl-8-hydroxy-5-deazariboflavin <=> Coenzyme F420-0. 7,8-Didemethyl-8-hydroxy-5-deazariboflavin + (2S)-Lactyl-2-diphospho-5'-guanosine <=> Coenzyme F420-0 + GMP (R09398, EC 2.7.8.28). Catalysed by LPPG:FO 2-phospho-L-lactate transferase: fbiA (MmiEs2_00720).
5) Coenzyme F420-0 <=> Coenzyme F420-1. Coenzyme F420-0 + GTP + L-Glutamate <=> Coenzyme F420-1 + GDP + Orthophosphate (R09399, EC 6.3.2.31). Catalysed by coenzyme F420-0:L-glutamate ligase / coenzyme F420-1:gamma-L-glutamate ligase: fbiB_2 (MmiEs2_14490).
6) Coenzyme F420-1 <=> Coenzyme F420. Coenzyme F420-1 + GTP + L-Glutamate <=> Coenzyme F420 + GDP + Orthophosphate (R09400, EC 6.3.2.34). Catalysed by coenzyme F420-0:L-glutamate ligase / coenzyme F420-1:gamma-L-glutamate ligase: fbiB_2.

Coenzyme F430 biosynthesis, sirohydrochlorin => coenzyme F430 (module M00836, complete in this genome):
1) Sirohydrochlorin <=> Nickel-sirohydrochlorin. Sirohydrochlorin + Nickel(2+) <=> Nickel-sirohydrochlorin + 2 H+ (R11626, EC 4.99.1.11). Catalysed by sirohydrochlorin cobalto/nickelchelatase: MmiEs2_09210.
2) Nickel-sirohydrochlorin <=> Nickel-sirohydrochlorin a,c-diamide. Nickel-sirohydrochlorin + 2 ATP + 2 L-Glutamine + 2 H2O <=> Nickel-sirohydrochlorin a,c-diamide + 2 ADP + 2 L-Glutamate + 2 Orthophosphate (R11627, EC 6.3.5.12). Catalysed by Ni-sirohydrochlorin a,c-diamide synthase: cbiA_1 (MmiEs2_02350).
3) Nickel-sirohydrochlorin a,c-diamide <=> 15,17(3)-Seco-F430-17(3)-acid. ATP + Nickel-sirohydrochlorin a,c-diamide + 3 Reduced acceptor + H2O <=> ADP + Orthophosphate + 15,17(3)-Seco-F430-17(3)-acid + 3 Acceptor (R11628, EC 6.3.3.7). Catalysed by Ni-sirohydrochlorin a,c-diamide reductive cyclase subunit CfbC: nifH1 (MmiEs2_02360); Ni-sirohydrochlorin a,c-diamide reductive cyclase subunit CfbD: MmiEs2_02370.
4) 15,17(3)-Seco-F430-17(3)-acid <=> Coenzyme F430. 15,17(3)-Seco-F430-17(3)-acid + ATP <=> Coenzyme F430 + ADP + Orthophosphate (R11629, EC 6.4.1.9). Catalysed by coenzyme F430 synthetase: murD (MmiEs2_02380).

Pentose phosphate pathway, archaea, fructose-6P => ribose-5P (module M00580, complete in this genome):
1) D-Fructose 6-phosphate <=> D-arabino-Hex-3-ulose 6-phosphate. D-arabino-Hex-3-ulose 6-phosphate <=> D-Fructose 6-phosphate (R05339, EC 5.3.1.27). Catalysed by 6-phospho-3-hexuloisomerase: hxlB (MmiEs2_06360); 3-hexulose-6-phosphate synthase / 6-phospho-3-hexuloisomerase: rraA (MmiEs2_03010).
2) D-arabino-Hex-3-ulose 6-phosphate <=> D-Ribulose 5-phosphate. D-Ribulose 5-phosphate + Formaldehyde <=> D-arabino-Hex-3-ulose 6-phosphate (R05338, EC 4.1.2.43). Catalysed by bifunctional enzyme Fae/Hps: ulaD (MmiEs2_13960); 3-hexulose-6-phosphate synthase / 6-phospho-3-hexuloisomerase: rraA.
3) D-Ribulose 5-phosphate <=> D-Ribose 5-phosphate. D-Ribose 5-phosphate <=> D-Ribulose 5-phosphate (R01056, EC 5.3.1.6). Catalysed by ribose 5-phosphate isomerase A: rpiA (MmiEs2_13180).

Methanogenesis, CO2 => methane (module M00567, partly present):
1) CO2 <=> Formylmethanofuran. Formylmethanofuran + 2 Oxidized ferredoxin + H2O <=> Methanofuran + 2 Reduced ferredoxin + CO2 + 2 H+ (R03015, EC 1.2.7.12). Catalysed by formylmethanofuran dehydrogenase subunit E: MmiEs2_14820.
2) Formylmethanofuran <=> 5-Formyl-5,6,7,8-tetrahydromethanopterin. Reaction R03390. No gene is listed for this step.
3) 5-Formyl-5,6,7,8-tetrahydromethanopterin <=> 5,10-Methenyltetrahydromethanopterin. Reaction R03464. No gene is listed for this step.
4) 5,10-Methenyltetrahydromethanopterin => 5,10-Methylenetetrahydromethanopterin. Reaction R04456 or R04455. No gene is listed for this step.
5) 5,10-Methylenetetrahydromethanopterin <=> 5-Methyl-5,6,7,8-tetrahydromethanopterin. 5,10-Methylenetetrahydromethanopterin + Reduced coenzyme F420 <=> 5-Methyl-5,6,7,8-tetrahydromethanopterin + Coenzyme F420 (R04464, EC 1.5.98.2). Catalysed by 5,10-methylenetetrahydromethanopterin reductase: fgd1 (MmiEs2_08170).
6) 5-Methyl-5,6,7,8-tetrahydromethanopterin + Coenzyme M => 2-(Methylthio)ethanesulfonate. Reaction R04347 (MmiEs2_15100, MmiEs2_15110, MmiEs2_15120, MmiEs2_15130, MmiEs2_15140, MmiEs2_15090, MmiEs2_15080, mtgA), as in step 4 of module M00357.
7) 2-(Methylthio)ethanesulfonate + Coenzyme B <=> Methane + Coenzyme M 7-mercaptoheptanoylthreonine-phosphate heterodisulfide. Reaction R04541 (MmiEs2_15770, MmiEs2_15730, MmiEs2_15760), as in step 5 of module M00357.
8) Coenzyme M 7-mercaptoheptanoylthreonine-phosphate heterodisulfide <=> Coenzyme B + Coenzyme M. Reaction R11931 (ndhI, sdhE, MmiEs2_04310), as in step 6 of module M00357. Alternatively: Reaction R04540 (fadF_1, MmiEs2_03520), as in step 6 of module M00357. Alternatively: Reaction R11928 (ndhI, sdhE, MmiEs2_04310), as in step 6 of module M00357. Alternatively: Reaction R11943 (ndhI, sdhE, MmiEs2_04310, MmiEs2_04340), as in step 6 of module M00357. Alternatively: Reaction R11944 (MmiEs2_04350, ndhI, sdhE, MmiEs2_04310, MmiEs2_04340, MmiEs2_04360), as in step 6 of module M00357.

Further reactions:
- Fumarate <=> (S)-Malate. (S)-Malate <=> Fumarate + H2O (R01082, EC 4.2.1.2). Catalysed by fumarate hydratase subunit alpha: ttdA (MmiEs2_09250); fumarate hydratase subunit beta: ttdB (MmiEs2_09260).
- Acetoacetyl-CoA <=> Acetyl-CoA. 2 Acetyl-CoA <=> CoA + Acetoacetyl-CoA (R00238, EC 2.3.1.9). Catalysed by acetyl-CoA C-acetyltransferase: MmiEs2_11640.
- Acetyl-CoA <=> Pyruvate. 2 Reduced ferredoxin + Acetyl-CoA + CO2 + 2 H+ <=> 2 Oxidized ferredoxin + Pyruvate + CoA (R01196, EC 1.2.7.1). Catalysed by pyruvate ferredoxin oxidoreductase alpha subunit: padG (MmiEs2_15270); pyruvate ferredoxin oxidoreductase beta subunit: MmiEs2_15260; pyruvate ferredoxin oxidoreductase delta subunit: porD (MmiEs2_15280); pyruvate ferredoxin oxidoreductase gamma subunit: padE (MmiEs2_15290).
- Pyruvate <=> Phosphoenolpyruvate. ATP + Pyruvate + Orthophosphate <=> AMP + Phosphoenolpyruvate + Diphosphate (R00206, EC 2.7.9.1). Catalysed by pyruvate, orthophosphate dikinase: ppdK (MmiEs2_08790).
- Pyruvate <=> Oxaloacetate. ATP + Pyruvate + HCO3- <=> ADP + Orthophosphate + Oxaloacetate (R00344, EC 6.4.1.1). Catalysed by pyruvate carboxylase subunit A: accC (MmiEs2_00530); pyruvate carboxylase subunit B: oadA (MmiEs2_00520).
- Oxaloacetate + Acetyl-CoA <=> Citrate. Citrate + CoA <=> Acetyl-CoA + H2O + Oxaloacetate (R00351, EC 2.3.3.1). Catalysed by citrate synthase: MmiEs2_14830.
- 2-Oxoglutarate <=> L-Glutamate. L-Glutamate + NADP+ + H2O <=> 2-Oxoglutarate + Ammonia + NADPH + H+ (R00248, EC 1.4.1.13, 1.4.1.4). Catalysed by glutamate dehydrogenase (NADP+): gdh (MmiEs2_12310); glutamate synthase (NADPH) small chain: gltD (MmiEs2_07800).
- 3-Phospho-D-glycerate <=> 3-Phospho-D-glyceroyl phosphate. ATP + 3-Phospho-D-glycerate <=> ADP + 3-Phospho-D-glyceroyl phosphate (R01512, EC 2.7.2.3). Catalysed by phosphoglycerate kinase: pgk (MmiEs2_11400).
- 3-Phospho-D-glyceroyl phosphate <=> D-Glyceraldehyde 3-phosphate. D-Glyceraldehyde 3-phosphate + Orthophosphate + NAD+ <=> 3-Phospho-D-glyceroyl phosphate + NADH + H+ (R01061, EC 1.2.1.59). Catalysed by glyceraldehyde-3-phosphate dehydrogenase (NAD(P)+) (phosphorylating): MmiEs2_05650.
- 3-Phospho-D-glyceroyl phosphate <=> D-Glyceraldehyde 3-phosphate. D-Glyceraldehyde 3-phosphate + Orthophosphate + NADP+ <=> 3-Phospho-D-glyceroyl phosphate + NADPH + H+ (R01063, EC 1.2.1.59). Catalysed by glyceraldehyde-3-phosphate dehydrogenase (NAD(P)+) (phosphorylating): MmiEs2_05650.
- D-Glyceraldehyde 3-phosphate <=> Glycerone phosphate (R01015, EC 5.3.1.1). Catalysed by triosephosphate isomerase (TIM): tpiA (MmiEs2_14030).
- D-Glyceraldehyde 3-phosphate + Glycerone phosphate <=> D-Fructose 1,6-bisphosphate. D-Fructose 1,6-bisphosphate <=> Glycerone phosphate + D-Glyceraldehyde 3-phosphate (R01068, EC 4.1.2.13). Catalysed by fructose-bisphosphate aldolase / 6-deoxy-5-ketofructose 1-phosphate synthase: fbaB (MmiEs2_09970); fructose-bisphosphate aldolase / 2-amino-3,7-dideoxy-D-threo-hept-6-ulosonate synthase: griI (MmiEs2_14760).
- D-Fructose 1,6-bisphosphate <=> D-Fructose 6-phosphate. D-Fructose 1,6-bisphosphate + H2O <=> D-Fructose 6-phosphate + Orthophosphate (R00762, EC 3.1.3.11). Catalysed by fructose-1,6-bisphosphatase II: glpX (MmiEs2_16410).
- 5-Oxopentanoate <=> Glutarate. 5-Oxopentanoate + NAD+ + H2O <=> Glutarate + NADH + H+ (R02401, EC 1.2.1.20). Catalysed by succinate-semialdehyde dehydrogenase / glutarate-semialdehyde dehydrogenase: betB (MmiEs2_06170).
- Glycine <=> L-Serine. 5,10-Methylenetetrahydrofolate + Glycine + H2O <=> Tetrahydrofolate + L-Serine (R00945, EC 2.1.2.1). Catalysed by glycine hydroxymethyltransferase: glyA (MmiEs2_10240).
- 2-Phospho-D-glycerate <=> Phosphoenolpyruvate. 2-Phospho-D-glycerate <=> Phosphoenolpyruvate + H2O (R00658, EC 4.2.1.11). Catalysed by enolase 1/2/3: eno (MmiEs2_06020).
- D-Fructose 6-phosphate <=> alpha-D-Glucose 6-phosphate. alpha-D-Glucose 6-phosphate <=> D-Fructose 6-phosphate (R13199, EC 5.3.1.9). Catalysed by glucose-6-phosphate isomerase, archaeal: pgiA (MmiEs2_12280).
- alpha-D-Glucose 6-phosphate <=> beta-D-Glucose 6-phosphate (R02739, EC 5.3.1.9). Catalysed by glucose-6-phosphate isomerase, archaeal: pgiA.
- Phenylacetic acid <=> Phenylacetyl-CoA. ATP + Phenylacetic acid + CoA <=> AMP + Diphosphate + Phenylacetyl-CoA (R02539, EC 6.2.1.30). Catalysed by phenylacetate-CoA ligase: paaK (MmiEs2_05900), MmiEs2_12750.
- 10-Formyltetrahydrofolate <=> 5,10-Methenyltetrahydrofolate. 5,10-Methenyltetrahydrofolate + H2O <=> 10-Formyltetrahydrofolate + H+ (R01655, EC 3.5.4.9). Catalysed by methylenetetrahydrofolate dehydrogenase (NADP+) / methenyltetrahydrofolate cyclohydrolase: folD (MmiEs2_10230).
- 5,10-Methenyltetrahydrofolate <=> 5,10-Methylenetetrahydrofolate. 5,10-Methylenetetrahydrofolate + NADP+ <=> 5,10-Methenyltetrahydrofolate + NADPH (R01220, EC 1.5.1.5). Catalysed by methylenetetrahydrofolate dehydrogenase (NADP+) / methenyltetrahydrofolate cyclohydrolase: folD.
- 5,10-Methylenetetrahydrofolate <=> 5-Methyltetrahydrofolate. 5-Methyltetrahydrofolate + NAD+ <=> 5,10-Methylenetetrahydrofolate + NADH + H+ (R07168, EC 1.5.1.54). Catalysed by methylenetetrahydrofolate reductase (NADH): yitJ (MmiEs2_10190).
- Acetyl-CoA + Tetrahydrofolate <=> CO + 5-Methyltetrahydrofolate. Tetrahydrofolate + Acetyl-CoA <=> 5-Methyltetrahydrofolate + CoA + CO (R10243, EC 2.1.1.258, 2.3.1.169). Catalysed by acetyl-CoA decarbonylase/synthase, CODH/ACS complex subunit delta: MmiEs2_08410; acetyl-CoA decarbonylase/synthase, CODH/ACS complex subunit gamma: acsC.
- 3-Sulfopyruvate <=> Sulfoacetaldehyde. 3-Sulfopyruvate <=> Sulfoacetaldehyde + CO2 (R05774, EC 4.1.1.79). Catalysed by sulfopyruvate decarboxylase: MmiEs2_02290.
- Sulfoacetaldehyde <=> Coenzyme M. [Protein]-S-sulfanyl-L-cysteine + Sulfoacetaldehyde + 4 Reduced ferredoxin + 4 H+ <=> [Protein]-L-cysteine + Coenzyme M + 4 Oxidized ferredoxin (R09153, EC 2.8.1.17). Catalysed by sulfoacetaldehyde sulfurtransferase: MmiEs2_02270.
- L-Aspartate <=> 4-Phospho-L-aspartate. ATP + L-Aspartate <=> ADP + 4-Phospho-L-aspartate (R00480, EC 2.7.2.4). Catalysed by aspartate kinase: thrA (MmiEs2_13510).
- 4-Phospho-L-aspartate <=> L-Aspartate 4-semialdehyde. L-Aspartate 4-semialdehyde + Orthophosphate + NADP+ <=> 4-Phospho-L-aspartate + NADPH + H+ (R02291, EC 1.2.1.11). Catalysed by aspartate-semialdehyde dehydrogenase: asd2 (MmiEs2_10330).
- 3'-Phosphoadenylyl sulfate <=> Sulfite. Thioredoxin + 3'-Phosphoadenylyl sulfate <=> Thioredoxin disulfide + Sulfite + Adenosine 3',5'-bisphosphate (R02021, EC 1.8.4.8). Catalysed by phosphoadenosine phosphosulfate reductase: cysH_1 (MmiEs2_01500), cysH_2 (MmiEs2_05080).
- Methanol <=> 2-(Methylthio)ethanesulfonate. Methanol + Coenzyme M <=> 2-(Methylthio)ethanesulfonate + H2O (R09098, EC 2.1.1.246, 2.1.1.90). Catalysed by methanol---5-hydroxybenzimidazolylcobamide Co-methyltransferase: MmiEs2_14110, MmiEs2_14160; [methyl-Co(III) methanol/glycine betaine-specific corrinoid protein]:coenzyme M methyltransferase: hemE_2 (MmiEs2_08220), hemE_5 (MmiEs2_14070); methanol corrinoid protein: MmiEs2_14120, MmiEs2_14170.
- CO <=> Acetyl-CoA. Acetyl-CoA + Tetrahydrosarcinapterin <=> CoA + 5-Methyl-H4SPT + CO (R10219). Catalysed by acetyl-CoA decarbonylase/synthase, CODH/ACS complex subunit beta: MmiEs2_08400; acetyl-CoA decarbonylase/synthase, CODH/ACS complex subunit delta: MmiEs2_08410; acetyl-CoA decarbonylase/synthase, CODH/ACS complex subunit gamma: acsC.
- Glycolate <=> Glyoxylate. Glycolate + Oxygen <=> Glyoxylate + Hydrogen peroxide (R00475, EC 1.1.3.15). Catalysed by glycolate dehydrogenase FAD-linked subunit: MmiEs2_15370.
- Glycolate <=> Glyoxylate. Glycolate + Acceptor <=> Glyoxylate + Reduced acceptor (R00476, EC 1.1.99.14). Catalysed by glycolate dehydrogenase FAD-linked subunit: MmiEs2_15370.
- Phosphoenolpyruvate <=> Enolpyruvoyl-2-diphospho-5'-guanosine. Phosphoenolpyruvate + GTP <=> Enolpyruvoyl-2-diphospho-5'-guanosine + Diphosphate (R12646, EC 2.7.7.105). Catalysed by 2-phospho-L-lactate/phosphoenolpyruvate guanylyltransferase: fbiD.
- Enolpyruvoyl-2-diphospho-5'-guanosine + 7,8-Didemethyl-8-hydroxy-5-deazariboflavin <=> Dehydro coenzyme F420-0. Enolpyruvoyl-2-diphospho-5'-guanosine + 7,8-Didemethyl-8-hydroxy-5-deazariboflavin <=> GMP + Dehydro coenzyme F420-0 (R12648, EC 2.7.8.28). Catalysed by LPPG:FO 2-phospho-L-lactate transferase: fbiA.
- Succinate semialdehyde <=> Succinate. Succinate semialdehyde + NAD+ + H2O <=> Succinate + NADH + H+ (R00713, EC 1.2.1.16). Catalysed by succinate-semialdehyde dehydrogenase / glutarate-semialdehyde dehydrogenase: betB.
- Succinate semialdehyde <=> Succinate. Succinate semialdehyde + NADP+ + H2O <=> Succinate + NADPH + H+ (R00714, EC 1.2.1.16, 1.2.1.79). Catalysed by succinate-semialdehyde dehydrogenase / glutarate-semialdehyde dehydrogenase: betB.
- L-Glutamate <=> L-Glutamine. 2 L-Glutamate + NADP+ <=> L-Glutamine + 2-Oxoglutarate + NADPH + H+ (R00114, EC 1.4.1.13). Catalysed by glutamate synthase (NADPH) small chain: gltD.
- L-Glutamate <=> L-Glutamyl-tRNA(Glu). tRNA(Glu) + L-Glutamate + ATP <=> L-Glutamyl-tRNA(Glu) + Diphosphate + AMP (R05578, EC 6.1.1.17). Catalysed by glutamyl-tRNA synthetase: gluQ (MmiEs2_01770).
- L-Glutamyl-tRNA(Glu) <=> (S)-4-Amino-5-oxopentanoate. L-Glutamyl-tRNA(Glu) + NADPH + H+ <=> (S)-4-Amino-5-oxopentanoate + tRNA(Glu) + NADP+ (R04109, EC 1.2.1.70). Catalysed by glutamyl-tRNA reductase: hemA (MmiEs2_01120).
- (S)-4-Amino-5-oxopentanoate <=> 5-Aminolevulinate. 5-Aminolevulinate <=> (S)-4-Amino-5-oxopentanoate (R02272, EC 5.4.3.8). Catalysed by glutamate-1-semialdehyde 2,1-aminomutase: hemL (MmiEs2_01090).
- 5-Aminolevulinate <=> Porphobilinogen. 2 5-Aminolevulinate <=> Porphobilinogen + 2 H2O (R00036, EC 4.2.1.24). Catalysed by porphobilinogen synthase: hemB (MmiEs2_01100).
- Porphobilinogen <=> Hydroxymethylbilane. 4 Porphobilinogen + H2O <=> Hydroxymethylbilane + 4 Ammonia (R00084, EC 2.5.1.61). Catalysed by hydroxymethylbilane synthase: hemC (MmiEs2_01070).
- Hydroxymethylbilane <=> Uroporphyrinogen III. Hydroxymethylbilane <=> Uroporphyrinogen III + H2O (R03165, EC 4.2.1.75). Catalysed by uroporphyrinogen-III synthase: MmiEs2_07240.
- Uroporphyrinogen III <=> Precorrin 2. 2 S-Adenosyl-L-methionine + Uroporphyrinogen III <=> 2 S-Adenosyl-L-homocysteine + Precorrin 2 (R03194, EC 2.1.1.107). Catalysed by uroporphyrin-III C-methyltransferase: nasF (MmiEs2_07250).
- Isocitrate <=> 2-Oxoglutarate. Isocitrate + NAD+ <=> 2-Oxoglutarate + CO2 + NADH + H+ (R00709, EC 1.1.1.41). Catalysed by isocitrate dehydrogenase (NAD+): hicd_1 (MmiEs2_01350).
- 3-Phospho-D-glycerate <=> 3-Phosphonooxypyruvate. 3-Phospho-D-glycerate + NAD+ <=> 3-Phosphonooxypyruvate + NADH + H+ (R01513, EC 1.1.1.95). Catalysed by D-3-phosphoglycerate dehydrogenase / 2-oxoglutarate reductase: serA (MmiEs2_01780).
- D-Ribose 5-phosphate <=> 5-Phospho-alpha-D-ribose 1-diphosphate. ATP + D-Ribose 5-phosphate <=> AMP + 5-Phospho-alpha-D-ribose 1-diphosphate (R01049, EC 2.7.6.1). Catalysed by ribose-phosphate pyrophosphokinase: prs (MmiEs2_02930).
- L-Lysine <=> (2R,3R)-3-Methylornithine (R10010, EC 5.4.99.58). Catalysed by methylornithine synthase: MmiEs2_14440.
- (2R,3R)-3-Methylornithine + L-Lysine <=> (2R,3R)-3-Methylornithinyl-N6-lysine. L-Lysine + (2R,3R)-3-Methylornithine + ATP <=> (2R,3R)-3-Methylornithinyl-N6-lysine + Products of ATP breakdown (R10011, EC 6.3.2.59). Catalysed by 3-methylornithine--L-lysine ligase: MmiEs2_14450.
- (2R,3R)-3-Methylornithinyl-N6-lysine <=> (2R,3R)-3-Methylglutamyl-5-semialdehyde-N6-lysine. (2R,3R)-3-Methylornithinyl-N6-lysine + NAD+ + H2O <=> (2R,3R)-3-Methylglutamyl-5-semialdehyde-N6-lysine + Ammonia + NADH + H+ (R10012, EC 1.4.1.-). Catalysed by 3-methylornithyl-N6-L-lysine dehydrogenase: MmiEs2_14460.
- L-Serine <=> 5,10-Methylenetetrahydromethanopterin. L-Serine + 5,6,7,8-Tetrahydromethanopterin <=> 5,10-Methylenetetrahydromethanopterin + Glycine + H2O (R09099, EC 2.1.2.1). Catalysed by glycine hydroxymethyltransferase: glyA.
- 2-Phospho-D-glycerate <=> 3-Phospho-D-glycerate (R01518, EC 5.4.2.12). Catalysed by 2,3-bisphosphoglycerate-independent phosphoglycerate mutase: gpmI (MmiEs2_12960); 2,3-bisphosphoglycerate-independent phosphoglycerate mutase: apgM (MmiEs2_12030).
- alpha-D-Glucose 6-phosphate <=> beta-D-Fructose 6-phosphate (R02740, EC 5.3.1.9). Catalysed by glucose-6-phosphate isomerase, archaeal: pgiA.
- 4-Hydroxybenzoate <=> Phenol. 4-Hydroxybenzoate <=> Phenol + CO2 (R01238, EC 4.1.1.61). Catalysed by flavin prenyltransferase: ecdB (MmiEs2_00360).
- Formate <=> CO2. Formate + Coenzyme F420 <=> CO2 + Reduced coenzyme F420 (R10797, EC 1.17.98.3). Catalysed by formate dehydrogenase (coenzyme F420) beta subunit: MmiEs2_04350; formate dehydrogenase (coenzyme F420) alpha subunit: MmiEs2_04360.
- Formylmethanofuran <=> Formate. Formylmethanofuran + H2O <=> Formate + Methanofuran (R08060, EC 1.2.7.12). Catalysed by formylmethanofuran dehydrogenase subunit E: MmiEs2_14820.
- Links Coenzyme M + 5-Methyl-H4SPT and 2-(Methylthio)ethanesulfonate + Tetrahydrosarcinapterin. 5-Methyl-H4SPT + Coenzyme M + 2 Sodium cation(side 1) <=> Tetrahydrosarcinapterin + 2-(Methylthio)ethanesulfonate + 2 Sodium cation(side 2) (R12291, EC 7.2.1.4). Catalysed by tetrahydromethanopterin S-methyltransferase subunit A: MmiEs2_15100; tetrahydromethanopterin S-methyltransferase subunit B: MmiEs2_15110; tetrahydromethanopterin S-methyltransferase subunit C: MmiEs2_15120; tetrahydromethanopterin S-methyltransferase subunit D: MmiEs2_15130; tetrahydromethanopterin S-methyltransferase subunit E: MmiEs2_15140; tetrahydromethanopterin S-methyltransferase subunit F: MmiEs2_15090; tetrahydromethanopterin S-methyltransferase subunit G: MmiEs2_15080; tetrahydromethanopterin S-methyltransferase subunit H: mtgA.
- Formaldehyde <=> 5,10-Methylenetetrahydromethanopterin. 5,6,7,8-Tetrahydromethanopterin + Formaldehyde <=> 5,10-Methylenetetrahydromethanopterin + H2O (R08058, EC 4.2.1.147). Catalysed by bifunctional enzyme Fae/Hps: ulaD.
- Coenzyme F420 <=> Reduced coenzyme F420. Coenzyme F420 + Hydrogen <=> Reduced coenzyme F420 (R03025, EC 1.12.98.1). Catalysed by coenzyme F420 hydrogenase subunit alpha: hoxH (MmiEs2_08930); coenzyme F420 hydrogenase subunit beta: MmiEs2_08900; coenzyme F420 hydrogenase subunit delta: hycI (MmiEs2_08920); coenzyme F420 hydrogenase subunit gamma: rsxB_3 (MmiEs2_08910).
- L-Aspartate 4-semialdehyde <=> (2S,4S)-4-Hydroxy-2,3,4,5-tetrahydrodipicolinate. L-Aspartate 4-semialdehyde + Pyruvate <=> (2S,4S)-4-Hydroxy-2,3,4,5-tetrahydrodipicolinate + H2O (R10147, EC 4.3.3.7). Catalysed by 4-hydroxy-tetrahydrodipicolinate synthase: dapA (MmiEs2_11430).
- Ammonia <=> L-Glutamine. ATP + L-Glutamate + Ammonia <=> ADP + Orthophosphate + L-Glutamine (R00253, EC 6.3.1.2). Catalysed by glutamine synthetase: glnA (MmiEs2_10600).
- UDP-glucose <=> UDP-glucuronate. UDP-glucose + H2O + 2 NAD+ <=> UDP-glucuronate + 2 NADH + 2 H+ (R00286, EC 1.1.1.22). Catalysed by UDPglucose 6-dehydrogenase: MmiEs2_14860.
- O-Phospho-L-serine <=> L-Serine. O-Phospho-L-serine + H2O <=> L-Serine + Orthophosphate (R00582, EC 3.1.3.3). Catalysed by phosphoserine phosphatase: serB (MmiEs2_01690).
- D-Fructose 1-phosphate <=> Glycerone phosphate. D-Fructose 1-phosphate <=> Glycerone phosphate + D-Glyceraldehyde (R02568, EC 4.1.2.13). Catalysed by fructose-bisphosphate aldolase / 6-deoxy-5-ketofructose 1-phosphate synthase: fbaB; fructose-bisphosphate aldolase / 2-amino-3,7-dideoxy-D-threo-hept-6-ulosonate synthase: griI.
- D-Glucose 1-phosphate <=> alpha-D-Glucose 6-phosphate (R00959, EC 5.4.2.2). Catalysed by phosphomannomutase / phosphoglucomutase: glmM (MmiEs2_02090).
- O-Phospho-L-homoserine <=> L-Threonine. O-Phospho-L-homoserine + H2O <=> L-Threonine + Orthophosphate (R01466, EC 4.2.3.1). Catalysed by threonine synthase: thrC_2 (MmiEs2_08310).
- L-Homoserine <=> L-Aspartate 4-semialdehyde. L-Homoserine + NAD+ <=> L-Aspartate 4-semialdehyde + NADH + H+ (R01773, EC 1.1.1.3). Catalysed by homoserine dehydrogenase: hom (MmiEs2_09710).
- L-Homoserine <=> L-Aspartate 4-semialdehyde. L-Homoserine + NADP+ <=> L-Aspartate 4-semialdehyde + NADPH + H+ (R01775, EC 1.1.1.3). Catalysed by homoserine dehydrogenase: hom.
- meso-2,6-Diaminoheptanedioate <=> L-Lysine. meso-2,6-Diaminoheptanedioate <=> L-Lysine + CO2 (R00451, EC 4.1.1.20). Catalysed by diaminopimelate decarboxylase: lysA (MmiEs2_00670).
- L-Fuculose 1-phosphate <=> (S)-Lactaldehyde + Glycerone phosphate. L-Fuculose 1-phosphate <=> Glycerone phosphate + (S)-Lactaldehyde (R02262, EC 4.1.2.17). Catalysed by L-fuculose-phosphate aldolase: mtnB (MmiEs2_15450).
- 2,3,4,5-Tetrahydrodipicolinate <=> (2S,4S)-4-Hydroxy-2,3,4,5-tetrahydrodipicolinate. 2,3,4,5-Tetrahydrodipicolinate + NAD+ + H2O <=> (2S,4S)-4-Hydroxy-2,3,4,5-tetrahydrodipicolinate + NADH + H+ (R04198, EC 1.17.1.8). Catalysed by 4-hydroxy-tetrahydrodipicolinate reductase: dapB (MmiEs2_11420).
- 2,3,4,5-Tetrahydrodipicolinate <=> (2S,4S)-4-Hydroxy-2,3,4,5-tetrahydrodipicolinate. 2,3,4,5-Tetrahydrodipicolinate + NADP+ + H2O <=> (2S,4S)-4-Hydroxy-2,3,4,5-tetrahydrodipicolinate + NADPH + H+ (R04199, EC 1.17.1.8). Catalysed by 4-hydroxy-tetrahydrodipicolinate reductase: dapB.
- N-Succinyl-LL-2,6-diaminoheptanedioate <=> N-Succinyl-2-L-amino-6-oxoheptanedioate. N-Succinyl-LL-2,6-diaminoheptanedioate + 2-Oxoglutarate <=> N-Succinyl-2-L-amino-6-oxoheptanedioate + L-Glutamate (R04475, EC 2.6.1.17). Catalysed by acetylornithine/N-succinyldiaminopimelate aminotransferase: argD (MmiEs2_00440).
- 2,4-Diamino-6-nitrotoluene <=> 2,4-Diamino-6-hydroxylaminotoluene (R08034, EC 1.2.7.1). Catalysed by pyruvate ferredoxin oxidoreductase alpha subunit: padG; pyruvate ferredoxin oxidoreductase beta subunit: MmiEs2_15260; pyruvate ferredoxin oxidoreductase delta subunit: porD; pyruvate ferredoxin oxidoreductase gamma subunit: padE.

Other genes on the map:
- yejF (MmiEs2_00160): putative ABC transporter ATP-binding protein YejF [K00400]
- btuD_7 (MmiEs2_12950): Vitamin B12 import ATP-binding protein BtuD [K00400]
- MmiEs2_15750: hypothetical protein [K03421]
- MmiEs2_15740: hypothetical protein [K03422]

Modules complete in this genome:
- Methanogenesis, methanol => methane (M00356)
- Methanogenesis, acetate => methane (M00357)
- F420 biosynthesis, archaea (M00378)
- Methanogenesis, methylamine/dimethylamine/trimethylamine => methane (M00563)
- 2-Oxocarboxylic acid chain extension, 2-oxoglutarate => 2-oxoadipate => 2-oxopimelate => 2-oxosuberate (M00608)
- Phosphate acetyltransferase-acetate kinase pathway, acetyl-CoA => acetate (M00579)
- Pentose phosphate pathway, archaea, fructose-6P => ribose-5P (M00580)
- Coenzyme F430 biosynthesis, sirohydrochlorin => coenzyme F430 (M00836)

Related pathways:
- Glycolysis / Gluconeogenesis; Citrate cycle (TCA cycle); Pentose phosphate pathway; Fructose and mannose metabolism; Purine metabolism; Glycine, serine and threonine metabolism; Lysine biosynthesis; Lysine degradation; Tyrosine metabolism; Phenylalanine metabolism; Pyruvate metabolism; Glyoxylate and dicarboxylate metabolism; Methane metabolism; Carbon fixation by Calvin cycle; Other carbon fixation pathways; Nicotinate and nicotinamide metabolism; Nitrogen metabolism; Sulfur metabolism
